One subsystem of SRR9220240.asm1 (Gibbons-Lab/2021_microbiome_course_data), a genome-scale metabolic model of an organism or community that the file does not name: 8 reactions and 11 genes.
The model file names no subsystems; reactions are grouped by the subsystem or pathway that their identifiers have in BiGG, VMH, KEGG or MetaCyc, so a group may be only a fragment of its pathway.

1. Isocitrate lyase, EC 4.1.3.1
   Isocitrate → Glyoxylate + Succinate  (cytosol)
   Genes: k141_934_4

2. Malate synthase, EC 2.3.3.9
   Acetyl-CoA + Glyoxylate + H2O → CoA + H+ + L-Malate  (cytosol)
   Genes: k141_1250_361 or k141_934_3

3. Malic enzyme (NAD), EC 1.1.1.38, 1.1.1.39
   L-Malate + NAD+ → CO2 + NADH + Pyruvate  (cytosol)
   Genes: k141_2010_64 or k141_506_15

4. Malic enzyme (NADP), EC 1.1.1.40
   L-Malate + NADP+ → CO2 + NADPH + Pyruvate  (cytosol)
   Genes: k141_2010_64 or k141_506_15

5. Inorganic diphosphatase, EC 3.6.1.1
   H2O + Diphosphate → H+ + 2 Phosphate  (cytosol)
   Genes: k141_1250_129 or k141_1250_88 or k141_1625_23 or k141_2010_104

6. Inorganic triphosphatase, EC 3.6.1.25
   H2O + Inorganic triphosphate → H+ + Phosphate + Diphosphate  (cytosol)
   Genes: k141_1250_88 or k141_2010_104

7. Phosphoenolpyruvate carboxylase, EC 4.1.1.31
   CO2 + H2O + Phosphoenolpyruvate → H+ + Oxaloacetate + Phosphate  (cytosol)
   Genes: k141_1285_90

8. Phosphoenolpyruvate carboxykinase, EC 4.1.1.49
   ATP + Oxaloacetate → ADP + CO2 + Phosphoenolpyruvate  (cytosol)
   Genes: k141_929_136

Genes: k141_934_4, k141_1250_361, k141_934_3, k141_2010_64, k141_506_15, k141_1250_129, k141_1250_88, k141_1625_23, k141_2010_104, k141_1285_90, k141_929_136

Subsystem: Anaplerotic Reactions